One subsystem of Generated by homology with MetaCyc database (JunGeng/Microbiota-D3), a genome-scale metabolic model of Bifidobacterium pseudocatenulatum DSM 20438 = JCM 1200 = LMG 10505: 8 reactions and 7 genes.

1. fructose-bisphosphate aldolase;fructose-1,6-bisphosphate aldolase;D-fructose-1,6-bisphosphate D-glyceraldehyde-3-phosphate-lyase (glycerone-phosphate-forming);fructose bisphosphate aldolase;D-fructose 1,6-bisphosphate aldolase, EC 4.1.2.13
   beta-D-fructose 1,6-bisphosphate ⇌ glycerone phosphate + D-glyceraldehyde 3-phosphate  (system)
   Genes: fbaA

2. triose phosphate isomerase;D-glyceraldehyde-3-phosphate aldose-ketose-isomerase;triosephosphate isomerase;triose-phosphate isomerase, EC 5.3.1.1
   D-glyceraldehyde 3-phosphate ⇌ glycerone phosphate  (system)
   Genes: BBPC_RS04775 or tpiA

3. glyceraldehyde-3-phosphate dehydrogenase;NAD-dependent glyceraldehyde-3-phosphate dehydrogenase;NAD+-dependent glyceraldehyde-3-phosphate dehydrogenase;glyceraldehyde 3-phosphate dehydrogenase, EC 1.2.1.12
   D-glyceraldehyde 3-phosphate + NAD+ + phosphate ⇌ 3-phospho-D-glyceroyl-phosphate + NADH + H+  (system)
   Genes: gap

4. phosphoglycerate kinase;3-phosphoglycerate kinase, EC 2.7.2.3
   ATP + 3-phospho-D-glycerate ⇌ ADP + 3-phospho-D-glyceroyl-phosphate  (system)
   Genes: BBPC_RS04775 or tpiA

5. transketolase;D-fructose 6-phosphate:D-glyceraldehyde-3-phosphate glycolaldehydetransferase, EC 2.2.1.1
   D-erythrose 4-phosphate + D-xylulose 5-phosphate ⇌ beta-D-fructofuranose 6-phosphate + D-glyceraldehyde 3-phosphate  (system)
   Genes: tkt

6. transketolase;sedoheptulose-7-phosphate:D-glyceraldehyde-3-phosphate glycoaldehyde transferase, EC 2.2.1.1
   Sedoheptulose7-phosphate + D-glyceraldehyde 3-phosphate ⇌ ribose-5-phosphate + D-xylulose 5-phosphate  (system)
   Genes: tkt

7. ribose-5-phosphate isomerase;ribose-5-phosphate isomerase A;ribose 5-phosphate isomerase, EC 5.3.1.6
   ribose-5-phosphate ⇌ D-ribulose 5-phosphate  (system)
   Genes: rpiA

8. ribulose-phosphate 3-epimerase;ribulose phosphate 3-epimerase;pentose-5-phosphate 3-epimerase, EC 5.1.3.1
   D-ribulose 5-phosphate ⇌ D-xylulose 5-phosphate  (system)
   Genes: rpe

Subsystem: formaldehyde assimilation III (dihydroxyacetone cycle)